Cupriavidus_necator_Comp2GPR (vttresearch/Comp2GPR): peptidoglycan biosynthesis V (beta-lactam resistance)
Organism: Cupriavidus necator
4 reactions and 8 genes.
The model file names no subsystems; reactions are grouped by the subsystem or pathway that their identifiers have in BiGG, VMH, KEGG or MetaCyc, so a group may be only a fragment of its pathway.

1. 3.4.17.14-RXN
   H2O + UDP-N-acetyl-α-D-muramoyl-L-alanyl-γ-D-glutamyl-L-lysyl-D-alanyl-D-alanine → UDP-N-acetyl-α-D-muramoyl-L-alanyl-γ-D-glutamyl-L-lysyl-D-alanine + D-alanine  (cytosol)
   Genes: dacB [H16_A0575]
   KEGG R04611

2. RXN-11347, EC 2.7.8.13
   di-trans,octa-cis-undecaprenyl phosphate + UDP-N-acetyl-α-D-muramoyl-L-alanyl-γ-D-glutamyl-L-lysyl-D-alanine → UMP + undecaprenyl-diphospho-N-acetylmuramoyl-L-alanyl-γ-D-glutamyl-L-lysyl- D-alanine  (cytosol)
   Genes: mraY [H16_A3276]

3. RXN-11346, EC 2.4.1.227
   UDP-N-acetyl-α-D-glucosamine + undecaprenyl-diphospho-N-acetylmuramoyl-L-alanyl-γ-D-glutamyl-L-lysyl- D-alanine → H+ + ditrans,octacis-undecaprenyldiphospho-N-acetyl-(N-acetylglucosaminyl)muramoyl-L-alanyl-γ-D-glutamyl-L-lysyl-D-alanine + UDP  (cytosol)
   Genes: murG [H16_A3273]

4. RXN-11348, EC 2.4.1.129
   2 ditrans,octacis-undecaprenyldiphospho-N-acetyl-(N-acetylglucosaminyl)muramoyl-L-alanyl-γ-D-isoglutaminyl-N-(β-D-asparaginyl)-L-lysyl-D-alanine → H+ + di-trans,octa-cis-undecaprenyl diphosphate + a peptidoglycan dimer (E. faecium, tetrapeptide)  (cytosol)
   Genes: Q0K6M9 and Q0K6M3 and Q0K6M8 and ftsI1 [H16_A3279] and Q0KDL9

Genes: dacB, mraY, Q0K6M9, Q0K6M3, Q0K6M8, ftsI1, Q0KDL9, murG